One subsystem of 380_genome (pavan-kumar-s/community_modelling), a genome-scale metabolic model of an organism or community that the file does not name: 10 reactions and 4 genes.

1. 5,10-Methylenetetrahydrofolate:dUMP C-methyltransferase, EC 2.1.1.45
   5-10-Methylenetetrahydrofolate + dUMP -> Dihydrofolate + dTMP  (cytosol)
   Genes: NODE_3_47408_48217

2. TMDSf, EC 2.1.1.45
   5-10-Methylenetetrahydrofolate + dUMP + FMNH2 <-> H+ + FMN + Tetrahydrofolate + dTMP  (cytosol)
   Genes: NODE_3_47408_48217

3. 5,6,7,8-Tetrahydrofolate:NAD+ oxidoreductase, EC 1.5.1.3, 1.5.1.4
   NAD + Tetrahydrofolate <-> H+ + NADH + Dihydrofolate  (cytosol)
   Genes: NODE_1_197446_196148 and NODE_3_48367_48849

4. 5,6,7,8-Tetrahydrofolate:NADP+ oxidoreductase, EC 1.5.1.3, 1.5.1.4
   NADP + Tetrahydrofolate <-> H+ + NADPH + Dihydrofolate  (cytosol)
   Genes: NODE_1_197446_196148 and NODE_3_48367_48849

5. Dihydrofolate:NAD+ oxidoreductase, EC 1.5.1.3, 1.5.1.4
   NAD + Dihydrofolate <-> H+ + NADH + Folate  (cytosol)
   Genes: NODE_1_197446_196148 and NODE_3_48367_48849

6. Dihydrofolate:NADP+ oxidoreductase, EC 1.5.1.3, 1.5.1.4
   H+ + NADPH + Folate -> NADP + Dihydrofolate  (cytosol)
   Genes: NODE_1_197446_196148 and NODE_3_48367_48849

7. 5,6,7,8-tetrahydrofolate:NADP+ oxidoreductase, EC 1.5.1.3, 1.5.1.4
   2 H+ + 2 NADPH + Folate -> 2 NADP + Tetrahydrofolate  (cytosol)
   Genes: NODE_1_197446_196148 and NODE_3_48367_48849

8. 5,10-Methylenetetrahydrofolate:glycine hydroxymethyltransferase, EC 2.1.2.1
   H2O + Glycine + 5-10-Methylenetetrahydrofolate <-> L-Serine + Tetrahydrofolate  (cytosol)
   Genes: NODE_4_51890_53110

9. 5,10-methylenetetrahydromethanopterin:glycine hydroxymethyltransferase, EC 2.1.2.1
   L-Serine + H4MPT -> H2O + Glycine + 5,10-Methylenetetrahydromethanopterin  (cytosol)
   Genes: NODE_4_51890_53110 Closed in the default model.

10. 5,6,7,8-Tetrahydrofolate:NAD+ oxidoreductase, EC 1.5.1.3, 1.5.1.4
   2 H+ + 2 NADH + Folate -> 2 NAD + Tetrahydrofolate  (cytosol)
   Genes: NODE_1_197446_196148 and NODE_3_48367_48849

Genes: NODE_1_197446_196148, NODE_3_48367_48849, NODE_4_51890_53110, NODE_3_47408_48217

Subsystem: dTMP de novo biosynthesis (mitochondrial)